1496.5994.PATRIC.KEGGprot.bhi (csbl/cdifficile_diet_interactions): Pyruvate metabolism
Organism: an organism or community that the file does not name
9 reactions and 27 genes.
The model file names no subsystems; reactions are grouped by the subsystem or pathway that their identifiers have in BiGG, VMH, KEGG or MetaCyc, so a group may be only a fragment of its pathway.
Gene identifiers with a prefix, such as paej:H70737_11670, appear to be sequence matches in KEGG and can belong to other species.

reaction | equation | compartment | EC | gene rule | PMID
Glyoxalase Ii | (R)-S-Lactoylglutathione + H2O ⇌ D-Lactate + GSH + H+ | cytosol | 3.1.2.6 | paej:H70737_11670 or roc:HF520_14930 or asul:DFR86_10350 or ckl:CKL_3322 or mett:CIT01_07950 or aaq:AOC05_04190 or cck:Ccar_10345 or cdf:CD630_27420 or hals:D7D81_11320 or haxi:HAALTHF_35130n or cno:NT01CX_1846 | -
(R)-S-Lactoylglutathione methylglyoxal-lyase (isomerizing) | (R)-S-Lactoylglutathione ⇌ 2-Oxopropanal + GSH | cytosol | 4.4.1.5 | cdf:CD630_11340 or pdu:PDUR_27595 or blon:BLIJ_0295 or pdc:CDIF630_03933 or efc:EFAU004_01644 | -
D-Lactate Dehydrogenase | NAD + D-Lactate ⇌ NADH + Pyruvate + H+ | cytosol | 1.1.1.28 | cdf:CD630_03940 | -
NTP:pyruvate O2-phosphotransferase | NTP + Pyruvate ⇌ NDP + Phosphoenolpyruvate + H+ | cytosol | 2.7.1.40 | cdf:CD630_33940 | -
ATP:pyruvate, water phosphotransferase | H2O + ATP + Pyruvate → Phosphate + AMP + Phosphoenolpyruvate + 3 H+ | cytosol | 2.7.9.2 | mig:Metig_0773 or bsu:BSU35190 | -
'malic' enzyme | L-Malate + NAD ⇌ NADH + CO2 + Pyruvate | cytosol | 1.1.1.38, 1.1.1.39 | pdc:CDIF630_01141 | -
Pyruvate Formate Lyase | CoA + Pyruvate ⇌ Acetyl-CoA + Formate | cytosol | 2.3.1.54 | cdf:CD630_07590 or ctae:BGI42_07810 or cazo:G3A45_10220 or pca:Pcar_1397 | -
Ppdk | ATP + Phosphate + Pyruvate → PPi + AMP + Phosphoenolpyruvate + 2 H+ | cytosol | 2.7.9.1 | cdc:CD196_2254 | -
Lactate Racemase | L-Lactate ⇌ D-Lactate | cytosol | 5.1.2.1 | cdf:CD630_11700 | -